# De Novo Triacylglycerol Biosynthesis TG(20:4(5Z,8Z,11Z,14Z)/20:5(5Z,8Z,11Z,14Z,17Z)/22:5(4Z,7Z,10Z,13Z,16Z)) (SMP0068068, PW069078)

Organism: Mus musculus
Category: Metabolic

## Reactions
1. NADH + Dihydroxyacetone phosphate + Hydrogen Ion => NAD + Glycerol 3-phosphate; catalyst: Glycerol-3-phosphate dehydrogenase [NAD(+)], cytoplasmic (Gpd1)
2. Arachidonyl-CoA + Glycerol 3-phosphate => Coenzyme A + LPA(20:4(5Z,8Z,11Z,14Z)/0:0); catalyst: Glycerol-3-phosphate acyltransferase 1, mitochondrial (Gpam)
3. Transport: LPA(20:4(5Z,8Z,11Z,14Z)/0:0) [Mitochondrial Outer Membrane] => LPA(20:4(5Z,8Z,11Z,14Z)/0:0) [Endoplasmic Reticulum Membrane]
4. Eicosapentaenoyl-CoA + LPA(20:4(5Z,8Z,11Z,14Z)/0:0) => Coenzyme A + PA(20:4(5Z,8Z,11Z,14Z)/20:5(5Z,8Z,11Z,14Z,17Z)); catalyst: 1-acyl-sn-glycerol-3-phosphate acyltransferase beta (Agpat2)
5. Water + PA(20:4(5Z,8Z,11Z,14Z)/20:5(5Z,8Z,11Z,14Z,17Z)) => DG(20:4(5Z,8Z,11Z,14Z)/20:5(5Z,8Z,11Z,14Z,17Z)/0:0) + Phosphate; catalyst: Phosphatidate phosphatase LPIN1 (Lpin1)
6. Osbondoyl-CoA + DG(20:4(5Z,8Z,11Z,14Z)/20:5(5Z,8Z,11Z,14Z,17Z)/0:0) => Coenzyme A + TG(20:4(5Z,8Z,11Z,14Z)/20:5(5Z,8Z,11Z,14Z,17Z)/22:5(4Z,7Z,10Z,13Z,16Z)); catalyst: Diacylglycerol O-acyltransferase 1 (Dgat1)

## Linked pathways
Glycolysis via Dihydroxyacetone phosphate

## Proteins
Diacylglycerol O-acyltransferase 1 (Dgat1, Q9Z2A7); Glycerol-3-phosphate acyltransferase 1, mitochondrial (Gpam, Q61586); Phosphatidate phosphatase LPIN1 (Lpin1, Q91ZP3); 1-acyl-sn-glycerol-3-phosphate acyltransferase beta (Agpat2, Q8K3K7); Glycerol-3-phosphate dehydrogenase [NAD(+)], cytoplasmic (Gpd1, P13707)

## Metabolites
Arachidonyl-CoA; Coenzyme A; DG(20:4(5Z,8Z,11Z,14Z)/20:5(5Z,8Z,11Z,14Z,17Z)/0:0); Dihydroxyacetone phosphate; Eicosapentaenoyl-CoA; Glycerol 3-phosphate; Hydrogen Ion; LPA(20:4(5Z,8Z,11Z,14Z)/0:0); NAD; NADH; Osbondoyl-CoA; PA(20:4(5Z,8Z,11Z,14Z)/20:5(5Z,8Z,11Z,14Z,17Z)); Phosphate; TG(20:4(5Z,8Z,11Z,14Z)/20:5(5Z,8Z,11Z,14Z,17Z)/22:5(4Z,7Z,10Z,13Z,16Z)); Water

## Description
A triglyceride (TG, triacylglycerol, TAG, or triacylglyceride) is an ester derived from glycerol and three fatty acids. Triglycerides are the main constituents of body fat in humans and other animals, as well as vegetable fat. They are also present in the blood to enable the bidirectional transference of adipose fat and blood glucose from the liver, and are a major component of human skin oils (Wikipedia). De novo biosynthesis of triglycerides is also known as the phosphatidic acid pathway, and it is mainly associated with the liver and adipose tissue. All membrane-localized enzymes are coloured dark green in the image. First, dihydroxyacetone phosphate (or glycerone phosphate) from glycolysis is used by the cytosolic enzyme glycerol-3-phosphate dehydrogenase [NAD(+)] to synthesize sn-glycerol 3-phosphate. Second, the mitochondrial outer membrane enzyme glycerol-3-phosphate acyltransferase esterifies an acyl-group to the sn-1 position of sn-glycerol 3-phosphate to form 1-acyl-sn-glycerol 3-phosphate (lysophosphatidic acid or LPA). The next three steps are localized to the endoplasmic reticulum membrane. The enzyme 1-acyl-sn-glycerol-3-phosphate acyltransferase converts LPA into phosphatidic acid (1,2-diacyl-sn-glycerol 3-phosphate) by esterifying an acyl-group to the sn-2 position of the glycerol backbone. Next, magnesium-dependent phosphatidate phosphatase catalyzes the conversion of phosphatidic acid into diacylglycerol. Last, the enzyme diacylglycerol O-acyltransferase synthesizes triacylglycerol from diacylglycerol and a fatty acyl-CoA.